Steroid metabolism in Homo sapiens
Subsystem of model_modified (SysBioChalmers/EnzymeConstrained_humanModels), a genome-scale metabolic model of Homo sapiens. It holds 40 reactions and 34 genes.

reaction | equation | compartment | EC | gene rule | PMID
HMR_1644: 3Alpha, 7Alpha, 12Alpha-Trihydroxy-5Beta-Cholest-24-Enoyl Coenzyme A Hydratase | 3alpha,7alpha,12alpha-trihydroxy-5beta-cholest-24-enoyl-CoA + H2O => (24R,25R)3alpha,7alpha,12alpha,24-tetrahydroxy-5beta-cholestanoyl-CoA | mitochondria | 4.2.1.107 | ACAA1 and EHHADH and HSD17B4 | 10709654
HMR_1651: 3-Hydroxyacyl Coenzyme A Dehydrogenase | (24R,25R)3alpha,7alpha,12alpha,24-tetrahydroxy-5beta-cholestanoyl-CoA + NAD+ <=> 3alpha,7alpha,12alpha-trihydroxy-5beta-24-oxocholestanoyl-CoA + H+ + NADH | mitochondria | 1.1.1.35, 1.1.1.211 | HSD17B10 and HADHA and HADH | 10709654
HMR_1926 | cholesterol-STAR => cholesterol + STAR | mitochondria | - | - | 16973755
HMR_1927: HMR 1927 | cholesterol + H+ + NADPH + O2 => 22beta-hydroxycholesterol + H2O + NADP+ | mitochondria | 1.14.13.- | COQ6 or CYP4V2 | 9578606, 3024157
HMR_7935 | cholesterol + H+ + NADPH + 2 O2 => 2 H2O + isocaproic-aldehyde + NADP+ + pregnenolone | mitochondria | 1.14.15.6 | CYP11A1 | -
HMR_1940: Pregnenolone, Hydrogen-Donor:Oxygen Oxidoreductase (21-Hydroxylating) | H+ + NADPH + O2 + pregnenolone => 21-hydroxypregnenolone + H2O + NADP+ | cytosol | 1.14.99.10 | CYP21A2 | -
HMR_1941: 3Beta-Hydroxy-Delta5-Steroid Dehydrogenase | 21-hydroxypregnenolone + NAD+ => 11-deoxycorticosterone + H+ + NADH | cytosol | 1.1.1.145, 5.3.3.1 | HSD3B1 | -
HMR_1948: 17Alpha-Hydroxypregnenolone, Hydrogen-Donor:Oxygen Oxidoreductase (21-Hydroxylating) | 17alpha-hydroxypregnenolone + H+ + NADPH + O2 => 17alpha,21-dihydroxypregnenolone + H2O + NADP+ | cytosol | 1.14.99.10 | CYP21A2 | -
HMR_1949: 3Beta-Hydroxy-Delta5-Steroid Dehydrogenase | 17alpha,21-dihydroxypregnenolone + NAD+ => 11-deoxycortisol + H+ + NADH | cytosol | 1.1.1.145, 5.3.3.1 | HSD3B1 | -
HMR_2003 | 3alpha-hydroxy-5alpha-pregnan-20-one + NADP+ <=> 5alpha-pregnane-3,20-dione + H+ + NADPH | cytosol | 1.1.1.213 | AKR1C3 | -
HMR_2002: Transferred to 1.3.1.30 And 1.3.1.22 | 5alpha-pregnane-3,20-dione + NADP+ <=> H+ + NADPH + progesterone | cytosol | 1.3.1.30 | SRD5A3 or SRD5A1 or SRD5A2 | -
HMR_7930 | NAD+ + pregnenolone => H+ + NADH + progesterone | cytosol | 5.3.3.1 | HSD3B1 | -
HMR_7939 | 17alpha-hydroxypregnenolone + NAD+ => 17alpha-hydroxyprogesterone + H+ + NADH | endoplasmic reticulum | 5.3.3.1 | HSD3B1 | -
HMR_7945 | estrone 3-sulfate + H2O => estrone + H+ + sulfate | endoplasmic reticulum | 3.1.6.2 | STS | -
HMR_7968 | estrone + H+ + NADH => estradiol-17beta + NAD+ | endoplasmic reticulum | 1.1.1.62, 1.1.1.64 | HSD17B7 or HSD17B12 or HSD17B11 or HSD17B8 | -
ESTRr | estradiol-17beta + H+ + NADPH + O2 => estriol + H2O + NADP+ | endoplasmic reticulum | - | - | -
HMR_7984 | estriol + UDP-glucuronate => 16-glucuronide-estriol + UDP | endoplasmic reticulum | 2.4.1.17 | UGT2B28 | -
HMR_2041: 17Beta-Estradiol 17-Dehydrogenase | estrone [endoplasmic reticulum] + H+ [cytosol] + NADPH [endoplasmic reticulum] => estradiol-17beta [endoplasmic reticulum] + NADP+ [endoplasmic reticulum] | several | 1.1.1.62, 1.1.1.64 | HSD17B7 or HSD17B12 or HSD17B11 or HSD17B8 | 19027824
HSD17B7r: Testicular 17-Beta-Hydroxysteroid Dehydrogenase | estrone + H+ + NADPH => estradiol-17beta + NADP+ | endoplasmic reticulum | 1.1.1.62 | HSD17B7 | 12732193
HMR_7948 | H2O + pregnenolone sulfate => H+ + pregnenolone + sulfate | endoplasmic reticulum | 3.1.6.2 | STS | -
HMR_7931 | NAD+ + pregnenolone => H+ + NADH + progesterone | endoplasmic reticulum | 5.3.3.1 | HSD3B1 | -
HMR_7950 | cholesterol-sulfate + H2O => cholesterol + H+ + sulfate | endoplasmic reticulum | 3.1.6.2 | STS | -
HMR_7952 | dehydroepiandrosterone sulfate + H2O => dehydroepiandrosterone + H+ + sulfate | endoplasmic reticulum | 3.1.6.2 | STS | -
HMR_7954 | dehydroepiandrosterone + NAD+ => 4-androstene-3,17-dione + H+ + NADH | endoplasmic reticulum | 5.3.3.1 | HSD3B1 | -
HMR_7940 | 4-androstene-3,17-dione + NADPH + 2 O2 => estrone + formate + 2 H2O + NADP+ | endoplasmic reticulum | - | CYP1B1 or CYP2U1 or CYP2S1 or CYP3A7-CYP3A51P | -
HMR_7955 | 4-androstene-3,17-dione + H+ + NADH => NAD+ + testosterone | endoplasmic reticulum | 1.1.1.239 | HSD17B8 | -
HMR_7941 | NADPH + 2 O2 + testosterone => estradiol-17beta + formate + 2 H2O + NADP+ | endoplasmic reticulum | - | CYP1B1 or CYP2U1 or CYP2S1 or CYP3A7-CYP3A51P | -
HMR_7957 | H+ + NADPH + O2 + testosterone => 19-hydroxytestosterone + H2O + NADP+ | endoplasmic reticulum | 1.14.14.1 | CYP1B1 or CYP2U1 or CYP2S1 or CYP3A7-CYP3A51P | -
HMR_7959 | testosterone + UDP-glucuronate => testosterone glucuronide + UDP | endoplasmic reticulum | 2.4.1.17 | UGT2B28 | -
HMR_7965 | androsterone + UDP-glucuronate => androsterone-glucuronide + UDP | endoplasmic reticulum | 2.4.1.17 | UGT2B28 | -
HMR_7970 | androsterone + H+ + NADPH + 1.5 O2 => 16alpha-hydroxydehydroepiandrosterone + 2 H2O + NADP+ | endoplasmic reticulum | 1.1.1.270 | HSD17B7 | -
HMR_7971 | 16alpha-hydroxydehydroepiandrosterone + H+ + NADH => 5alpha-androstane-3,17-dione + H2O + NAD+ | endoplasmic reticulum | 5.3.3.1 | HSD3B1 | -
HMR_7972 | 16alpha-hydroxydehydroepiandrosterone + H+ + NADPH => 5alpha-androstane-3,17-dione + H2O + NADP+ | endoplasmic reticulum | 5.3.3.1 | HSD3B1 | -
HMR_7973 | 17alpha-hydroxypregnenolone + NAD+ => 17alpha-hydroxyprogesterone + H+ + NADH | cytosol | 5.3.3.1 | HSD3B1 | -
HMR_7980 | etiocholanolone + UDP-glucuronate => etiocholan-3alpha-ol-17-one 3-glucuronide + UDP | endoplasmic reticulum | 2.4.1.17 | UGT1A1 | -
HMR_7987 | 5-alpha-dihydrotestosterone + UDP-glucuronate => 5alpha-dihydrotestosterone-glucuronide + UDP | endoplasmic reticulum | 2.4.1.17 | UGT2B28 | -
ESTSULT: Estrogen Sulfotransferase | estrone + PAPS => estrone 3-sulfate + H+ + PAP | cytosol | 2.8.2.4 | SULT1A1 or SULT1A3 | 11535246, 8185618
HMR_1920 | cholesterol-sulfate + H2O => cholesterol + H+ + sulfate | cytosol | 3.1.6.2 | STS | 1606923, 10049998
HMR_1924 | cholesterol + STAR => cholesterol-STAR | cytosol | - | STARD7 or STARD8 or STARD13 or STARD4 or STARD5 or STARD10 | 15897605
CHSTEROLSULT: Steroid Sulfotransferase | cholesterol + PAPS => cholesterol-sulfate + H+ + PAP | cytosol | 2.8.2.2 | SULT1A3 | 12145317, 9799594